# Metabolic pathways - Pseudoalteromonas nigrifaciens (part 2 of 8)
KEGG pathway png01100
Organism: Pseudoalteromonas nigrifaciens (Prokaryotes > Bacteria > other Gammaproteobacteria > Pseudoalteromonas)
Projected from a reference pathway through KEGG orthologs, so not all of it need apply to this organism.

## Valine/isoleucine biosynthesis, pyruvate => valine / 2-oxobutanoate => isoleucine (module M00019, complete in this genome)
3) 3-Hydroxy-3-methyl-2-oxobutanoic acid => (R)-2,3-Dihydroxy-3-methylbutanoate. (R)-2,3-Dihydroxy-3-methylbutanoate + NADP+ <=> 3-Hydroxy-3-methyl-2-oxobutanoic acid + NADPH + H+ (R04440, EC 1.1.1.86). Catalysed by ketol-acid reductoisomerase: ilvC.
  Alternative to steps 2-3: (S)-2-Acetolactate => (R)-2,3-Dihydroxy-3-methylbutanoate. (R)-2,3-Dihydroxy-3-methylbutanoate + NADP+ <=> (S)-2-Acetolactate + NADPH + H+ (R04439, EC 1.1.1.86). Catalysed by ketol-acid reductoisomerase: ilvC.
4) (R)-2,3-Dihydroxy-3-methylbutanoate <=> 3-Methyl-2-oxobutanoic acid. (R)-2,3-Dihydroxy-3-methylbutanoate <=> 3-Methyl-2-oxobutanoic acid + H2O (R04441, EC 4.2.1.9). Catalysed by dihydroxy-acid dehydratase: ilvD (PNIG_a3530), ilvD (PNIG_b0190).
5) 3-Methyl-2-oxobutanoic acid <=> L-Valine. L-Valine + 2-Oxoglutarate <=> 3-Methyl-2-oxobutanoic acid + L-Glutamate (R01214, EC 2.6.1.42). Catalysed by branched-chain amino acid aminotransferase: ilvE (PNIG_a1691).
6) New starting compound: 2-Oxobutanoate <=> (S)-2-Aceto-2-hydroxybutanoate. Pyruvate + 2-Oxobutanoate <=> (S)-2-Aceto-2-hydroxybutanoate + CO2 (R08648, EC 2.2.1.6). Catalysed by acetolactate synthase I/II/III large subunit: ilvB; acetolactate synthase I/III small subunit: ilvH; acetolactate synthase II small subunit: ilvM.
7) (S)-2-Aceto-2-hydroxybutanoate <=> (R)-3-Hydroxy-3-methyl-2-oxopentanoate (R05069, EC 1.1.1.86). Catalysed by ketol-acid reductoisomerase: ilvC.
8) (R)-3-Hydroxy-3-methyl-2-oxopentanoate => (R)-2,3-Dihydroxy-3-methylpentanoate. (R)-2,3-Dihydroxy-3-methylpentanoate + NADP+ <=> (R)-3-Hydroxy-3-methyl-2-oxopentanoate + NADPH + H+ (R05068, EC 1.1.1.86). Catalysed by ketol-acid reductoisomerase: ilvC.
9) (R)-2,3-Dihydroxy-3-methylpentanoate <=> (S)-3-Methyl-2-oxopentanoic acid. (R)-2,3-Dihydroxy-3-methylpentanoate <=> (S)-3-Methyl-2-oxopentanoic acid + H2O (R05070, EC 4.2.1.9). Catalysed by dihydroxy-acid dehydratase: ilvD.
10) (S)-3-Methyl-2-oxopentanoic acid <=> L-Isoleucine. L-Isoleucine + 2-Oxoglutarate <=> (S)-3-Methyl-2-oxopentanoic acid + L-Glutamate (R02199, EC 2.6.1.42). Catalysed by branched-chain amino acid aminotransferase: ilvE.

## De novo purine biosynthesis, PRPP + glutamine => IMP (module M00048, complete in this genome)
1) 5-Phospho-alpha-D-ribose 1-diphosphate + L-Glutamine <=> 5-Phosphoribosylamine. 5-Phosphoribosylamine + Diphosphate + L-Glutamate <=> L-Glutamine + 5-Phospho-alpha-D-ribose 1-diphosphate + H2O (R01072, EC 2.4.2.14). Catalysed by amidophosphoribosyltransferase: purF (PNIG_a2740).
2) 5-Phosphoribosylamine <=> 5'-Phosphoribosylglycinamide. ATP + 5-Phosphoribosylamine + Glycine <=> ADP + Orthophosphate + 5'-Phosphoribosylglycinamide (R04144, EC 6.3.4.13). Catalysed by phosphoribosylamine---glycine ligase: purD (PNIG_a0395).
3) 5'-Phosphoribosylglycinamide <=> 5'-Phosphoribosyl-N-formylglycinamide. 10-Formyltetrahydrofolate + 5'-Phosphoribosylglycinamide <=> Tetrahydrofolate + 5'-Phosphoribosyl-N-formylglycinamide (R04325, EC 2.1.2.2). Catalysed by phosphoribosylglycinamide formyltransferase 1: purN (PNIG_a2611).
4) 5'-Phosphoribosyl-N-formylglycinamide <=> 2-(Formamido)-N1-(5'-phosphoribosyl)acetamidine. ATP + 5'-Phosphoribosyl-N-formylglycinamide + L-Glutamine + H2O <=> ADP + Orthophosphate + 2-(Formamido)-N1-(5'-phosphoribosyl)acetamidine + L-Glutamate (R04463, EC 6.3.5.3). Catalysed by phosphoribosylformylglycinamidine synthase: purL (PNIG_a3015).
5) 2-(Formamido)-N1-(5'-phosphoribosyl)acetamidine <=> Aminoimidazole ribotide. ATP + 2-(Formamido)-N1-(5'-phosphoribosyl)acetamidine <=> ADP + Orthophosphate + Aminoimidazole ribotide (R04208, EC 6.3.3.1). Catalysed by phosphoribosylformylglycinamidine cyclo-ligase: purM (PNIG_a2610).
6) Aminoimidazole ribotide <=> 5-Carboxyamino-1-(5-phospho-D-ribosyl)imidazole. ATP + Aminoimidazole ribotide + HCO3- <=> ADP + Orthophosphate + 5-Carboxyamino-1-(5-phospho-D-ribosyl)imidazole (R07404, EC 6.3.4.18). Catalysed by 5-(carboxyamino)imidazole ribonucleotide synthase: purK (PNIG_a2077).
7) 5-Carboxyamino-1-(5-phospho-D-ribosyl)imidazole <=> 1-(5-Phospho-D-ribosyl)-5-amino-4-imidazolecarboxylate (R07405, EC 5.4.99.18). Catalysed by 5-(carboxyamino)imidazole ribonucleotide mutase: purE (PNIG_a2078).
8) 1-(5-Phospho-D-ribosyl)-5-amino-4-imidazolecarboxylate <=> 1-(5'-Phosphoribosyl)-5-amino-4-(N-succinocarboxamide)-imidazole. ATP + 1-(5-Phospho-D-ribosyl)-5-amino-4-imidazolecarboxylate + L-Aspartate <=> ADP + Orthophosphate + 1-(5'-Phosphoribosyl)-5-amino-4-(N-succinocarboxamide)-imidazole (R04591, EC 6.3.2.6). Catalysed by phosphoribosylaminoimidazole-succinocarboxamide synthase: purC (PNIG_a0549).
9) 1-(5'-Phosphoribosyl)-5-amino-4-(N-succinocarboxamide)-imidazole <=> 1-(5'-Phosphoribosyl)-5-amino-4-imidazolecarboxamide. 1-(5'-Phosphoribosyl)-5-amino-4-(N-succinocarboxamide)-imidazole <=> Fumarate + 1-(5'-Phosphoribosyl)-5-amino-4-imidazolecarboxamide (R04559, EC 4.3.2.2). Catalysed by adenylosuccinate lyase: purB (PNIG_a2208).
10) 1-(5'-Phosphoribosyl)-5-amino-4-imidazolecarboxamide <=> 1-(5'-Phosphoribosyl)-5-formamido-4-imidazolecarboxamide. 10-Formyltetrahydrofolate + 1-(5'-Phosphoribosyl)-5-amino-4-imidazolecarboxamide <=> Tetrahydrofolate + 1-(5'-Phosphoribosyl)-5-formamido-4-imidazolecarboxamide (R04560, EC 2.1.2.3). Catalysed by phosphoribosylaminoimidazolecarboxamide formyltransferase / IMP cyclohydrolase: purH (PNIG_a0397).
11) 1-(5'-Phosphoribosyl)-5-formamido-4-imidazolecarboxamide <=> IMP. IMP + H2O <=> 1-(5'-Phosphoribosyl)-5-formamido-4-imidazolecarboxamide (R01127, EC 3.5.4.10). Catalysed by phosphoribosylaminoimidazolecarboxamide formyltransferase / IMP cyclohydrolase: purH.

## Heme biosynthesis, plants and bacteria, glutamate => heme (module M00121, complete in this genome)
1) L-Glutamate <=> L-Glutamyl-tRNA(Glu). tRNA(Glu) + L-Glutamate + ATP <=> L-Glutamyl-tRNA(Glu) + Diphosphate + AMP (R05578, EC 6.1.1.17). Catalysed by glutamyl-tRNA synthetase: gltX (PNIG_a0761).
2) L-Glutamyl-tRNA(Glu) <=> (S)-4-Amino-5-oxopentanoate. L-Glutamyl-tRNA(Glu) + NADPH + H+ <=> (S)-4-Amino-5-oxopentanoate + tRNA(Glu) + NADP+ (R04109, EC 1.2.1.70). Catalysed by glutamyl-tRNA reductase: hemA (PNIG_a1275).
3) (S)-4-Amino-5-oxopentanoate <=> 5-Aminolevulinate. 5-Aminolevulinate <=> (S)-4-Amino-5-oxopentanoate (R02272, EC 5.4.3.8). Catalysed by glutamate-1-semialdehyde 2,1-aminomutase: hemL (PNIG_a2928).
4) 5-Aminolevulinate <=> Porphobilinogen. 2 5-Aminolevulinate <=> Porphobilinogen + 2 H2O (R00036, EC 4.2.1.24). Catalysed by porphobilinogen synthase: hemB (PNIG_a3721).
5) Porphobilinogen <=> Hydroxymethylbilane. 4 Porphobilinogen + H2O <=> Hydroxymethylbilane + 4 Ammonia (R00084, EC 2.5.1.61). Catalysed by hydroxymethylbilane synthase: hemC (PNIG_a0120).
6) Hydroxymethylbilane <=> Uroporphyrinogen III. Hydroxymethylbilane <=> Uroporphyrinogen III + H2O (R03165, EC 4.2.1.75). Catalysed by uroporphyrinogen III methyltransferase / synthase: hemDX (PNIG_a0121).
7) Uroporphyrinogen III <=> Coproporphyrinogen III. Uroporphyrinogen III <=> Coproporphyrinogen III + 4 CO2 (R03197, EC 4.1.1.37). Catalysed by uroporphyrinogen decarboxylase: hemE (PNIG_a3678).
8) Coproporphyrinogen III <=> Protoporphyrinogen IX. Coproporphyrinogen III + Oxygen <=> Protoporphyrinogen IX + 2 CO2 + 2 H2O (R03220, EC 1.3.3.3). Catalysed by coproporphyrinogen III oxidase: hemF (PNIG_a0037). Alternatively: Coproporphyrinogen III + 2 S-Adenosyl-L-methionine <=> Protoporphyrinogen IX + 2 CO2 + 2 L-Methionine + 2 5'-Deoxyadenosine (R06895, EC 1.3.98.3). Catalysed by oxygen-independent coproporphyrinogen III oxidase: hemN (PNIG_a3507).
9) Protoporphyrinogen IX <=> Protoporphyrin. Protoporphyrinogen IX + 3 Acceptor <=> Protoporphyrin + 3 Reduced acceptor (R12605, EC 1.3.99.-). Catalysed by protoporphyrinogen IX oxidase: PNIG_a2926.
10) Protoporphyrin <=> Heme. Protoporphyrin + Fe2+ <=> Heme + 2 H+ (R00310, EC 4.98.1.1). Catalysed by protoporphyrin/coproporphyrin ferrochelatase: hemH (PNIG_b0142).

## Histidine biosynthesis, PRPP => histidine (module M00026, complete in this genome)
1) 5-Phospho-alpha-D-ribose 1-diphosphate <=> 1-(5-Phospho-D-ribosyl)-ATP. 1-(5-Phospho-D-ribosyl)-ATP + Diphosphate <=> ATP + 5-Phospho-alpha-D-ribose 1-diphosphate (R01071, EC 2.4.2.17). Catalysed by ATP phosphoribosyltransferase: hisG (PNIG_b0668).
2) 1-(5-Phospho-D-ribosyl)-ATP <=> Phosphoribosyl-AMP. 1-(5-Phospho-D-ribosyl)-ATP + H2O <=> Phosphoribosyl-AMP + Diphosphate (R04035, EC 3.6.1.31). Catalysed by phosphoribosyl-AMP cyclohydrolase / phosphoribosyl-ATP pyrophosphohydrolase: hisIE (PNIG_b0652).
3) Phosphoribosyl-AMP <=> 5-(5-Phospho-D-ribosylaminoformimino)-1-(5-phosphoribosyl)-imidazole-4-carboxamide. Phosphoribosyl-AMP + H2O <=> 5-(5-Phospho-D-ribosylaminoformimino)-1-(5-phosphoribosyl)-imidazole-4-carboxamide (R04037, EC 3.5.4.19). Catalysed by phosphoribosyl-AMP cyclohydrolase / phosphoribosyl-ATP pyrophosphohydrolase: hisIE.
4) 5-(5-Phospho-D-ribosylaminoformimino)-1-(5-phosphoribosyl)-imidazole-4-carboxamide <=> N-(5'-Phospho-D-1'-ribulosylformimino)-5-amino-1-(5''-phospho-D-ribosyl)-4-imidazolecarboxamide (R04640, EC 5.3.1.16). Catalysed by phosphoribosylformimino-5-aminoimidazole carboxamide ribotide isomerase: hisA (PNIG_b0662).
5) N-(5'-Phospho-D-1'-ribulosylformimino)-5-amino-1-(5''-phospho-D-ribosyl)-4-imidazolecarboxamide <=> D-erythro-1-(Imidazol-4-yl)glycerol 3-phosphate. N-(5'-Phospho-D-1'-ribulosylformimino)-5-amino-1-(5''-phospho-D-ribosyl)-4-imidazolecarboxamide + L-Glutamine <=> D-erythro-1-(Imidazol-4-yl)glycerol 3-phosphate + 1-(5'-Phosphoribosyl)-5-amino-4-imidazolecarboxamide + L-Glutamate (R04558, EC 4.3.2.10). Catalysed by imidazole glycerol-phosphate synthase subunit HisF: hisF (PNIG_b0653); imidazole glycerol-phosphate synthase subunit HisH: hisH (PNIG_b0663).
6) D-erythro-1-(Imidazol-4-yl)glycerol 3-phosphate <=> 3-(Imidazol-4-yl)-2-oxopropyl phosphate. D-erythro-1-(Imidazol-4-yl)glycerol 3-phosphate <=> 3-(Imidazol-4-yl)-2-oxopropyl phosphate + H2O (R03457, EC 4.2.1.19). Catalysed by imidazoleglycerol-phosphate dehydratase / histidinol-phosphatase: hisB (PNIG_b0664).
7) 3-(Imidazol-4-yl)-2-oxopropyl phosphate <=> L-Histidinol phosphate. L-Histidinol phosphate + 2-Oxoglutarate <=> 3-(Imidazol-4-yl)-2-oxopropyl phosphate + L-Glutamate (R03243, EC 2.6.1.9). Catalysed by histidinol-phosphate aminotransferase: hisC (PNIG_b0665).
8) L-Histidinol phosphate <=> L-Histidinol. L-Histidinol phosphate + H2O <=> L-Histidinol + Orthophosphate (R03013, EC 3.1.3.15). Catalysed by imidazoleglycerol-phosphate dehydratase / histidinol-phosphatase: hisB.
9) L-Histidinol <=> L-Histidinal. L-Histidinol + NAD+ <=> L-Histidinal + NADH + H+ (R03012, EC 1.1.1.23). Catalysed by histidinol dehydrogenase: hisD (PNIG_b0666).
10) L-Histidinal <=> L-Histidine. L-Histidinal + H2O + NAD+ <=> L-Histidine + NADH + H+ (R01163, EC 1.1.1.23). Catalysed by histidinol dehydrogenase: hisD.

## Lysine biosynthesis, succinyl-DAP pathway, aspartate => lysine (module M00016, complete in this genome)
1) L-Aspartate <=> 4-Phospho-L-aspartate. ATP + L-Aspartate <=> ADP + 4-Phospho-L-aspartate (R00480, EC 2.7.2.4). Catalysed by aspartate kinase: lysC (PNIG_a0642), lysC (PNIG_a1612); bifunctional aspartokinase / homoserine dehydrogenase 1: thrA (PNIG_a3046); bifunctional aspartokinase / homoserine dehydrogenase 2: metL (PNIG_a3473).
2) 4-Phospho-L-aspartate <=> L-Aspartate 4-semialdehyde. L-Aspartate 4-semialdehyde + Orthophosphate + NADP+ <=> 4-Phospho-L-aspartate + NADPH + H+ (R02291, EC 1.2.1.11). Catalysed by aspartate-semialdehyde dehydrogenase: asd (PNIG_a2750), asd (PNIG_b0712).
3) L-Aspartate 4-semialdehyde <=> (2S,4S)-4-Hydroxy-2,3,4,5-tetrahydrodipicolinate. L-Aspartate 4-semialdehyde + Pyruvate <=> (2S,4S)-4-Hydroxy-2,3,4,5-tetrahydrodipicolinate + H2O (R10147, EC 4.3.3.7). Catalysed by 4-hydroxy-tetrahydrodipicolinate synthase: dapA (PNIG_a0201), dapA (PNIG_b0538).
4) (2S,4S)-4-Hydroxy-2,3,4,5-tetrahydrodipicolinate <=> 2,3,4,5-Tetrahydrodipicolinate. 2,3,4,5-Tetrahydrodipicolinate + NAD+ + H2O <=> (2S,4S)-4-Hydroxy-2,3,4,5-tetrahydrodipicolinate + NADH + H+ (R04198, EC 1.17.1.8). Catalysed by 4-hydroxy-tetrahydrodipicolinate reductase: dapB (PNIG_a1589). Alternatively: 2,3,4,5-Tetrahydrodipicolinate + NADP+ + H2O <=> (2S,4S)-4-Hydroxy-2,3,4,5-tetrahydrodipicolinate + NADPH + H+ (R04199, EC 1.17.1.8). Catalysed by 4-hydroxy-tetrahydrodipicolinate reductase: dapB.
5) 2,3,4,5-Tetrahydrodipicolinate <=> N-Succinyl-2-L-amino-6-oxoheptanedioate. Succinyl-CoA + 2,3,4,5-Tetrahydrodipicolinate + H2O <=> CoA + N-Succinyl-2-L-amino-6-oxoheptanedioate (R04365, EC 2.3.1.117). Catalysed by 2,3,4,5-tetrahydropyridine-2,6-dicarboxylate N-succinyltransferase: dapD (PNIG_a0199), dapD (PNIG_a2700).
6) N-Succinyl-2-L-amino-6-oxoheptanedioate <=> N-Succinyl-LL-2,6-diaminoheptanedioate. N-Succinyl-LL-2,6-diaminoheptanedioate + 2-Oxoglutarate <=> N-Succinyl-2-L-amino-6-oxoheptanedioate + L-Glutamate (R04475, EC 2.6.1.17). Catalysed by acetylornithine/N-succinyldiaminopimelate aminotransferase: argD (PNIG_a0218), argD (PNIG_b0584).
7) N-Succinyl-LL-2,6-diaminoheptanedioate <=> LL-2,6-Diaminoheptanedioate. N-Succinyl-LL-2,6-diaminoheptanedioate + H2O <=> Succinate + LL-2,6-Diaminoheptanedioate (R02734, EC 3.5.1.18). Catalysed by succinyl-diaminopimelate desuccinylase: dapE (PNIG_a1769).
8) LL-2,6-Diaminoheptanedioate <=> meso-2,6-Diaminoheptanedioate (R02735, EC 5.1.1.7). Catalysed by diaminopimelate epimerase: dapF (PNIG_a0113).
9) meso-2,6-Diaminoheptanedioate <=> L-Lysine. meso-2,6-Diaminoheptanedioate <=> L-Lysine + CO2 (R00451, EC 4.1.1.20). Catalysed by diaminopimelate decarboxylase: lysA (PNIG_a0114), lysA (PNIG_a0198).

## Methionine biosynthesis, aspartate => homoserine => methionine (module M00017, complete in this genome)
1) L-Aspartate <=> 4-Phospho-L-aspartate. Reaction R00480 (lysC, thrA, metL), as in step 1 of module M00016.
2) 4-Phospho-L-aspartate <=> L-Aspartate 4-semialdehyde. Reaction R02291 (asd), as in step 2 of module M00016.
3) L-Aspartate 4-semialdehyde <=> L-Homoserine. L-Homoserine + NAD+ <=> L-Aspartate 4-semialdehyde + NADH + H+ (R01773, EC 1.1.1.3). Catalysed by bifunctional aspartokinase / homoserine dehydrogenase 1: thrA; bifunctional aspartokinase / homoserine dehydrogenase 2: metL. Alternatively: L-Homoserine + NADP+ <=> L-Aspartate 4-semialdehyde + NADPH + H+ (R01775, EC 1.1.1.3). Catalysed by bifunctional aspartokinase / homoserine dehydrogenase 1: thrA; bifunctional aspartokinase / homoserine dehydrogenase 2: metL.
4) L-Homoserine <=> O-Succinyl-L-homoserine. Succinyl-CoA + L-Homoserine <=> CoA + O-Succinyl-L-homoserine (R01777, EC 2.3.1.46). Catalysed by homoserine O-acetyltransferase/O-succinyltransferase: metX (PNIG_a3739); homoserine O-succinyltransferase/O-acetyltransferase: metA (PNIG_a2895).
5) O-Succinyl-L-homoserine <=> L-Cystathionine. O-Succinyl-L-homoserine + L-Cysteine <=> L-Cystathionine + Succinate (R03260, EC 2.5.1.48). Catalysed by cystathionine gamma-synthase: metB (PNIG_a3474).
6) From the product of step 3: L-Homoserine <=> O-Phospho-L-homoserine. ATP + L-Homoserine <=> ADP + O-Phospho-L-homoserine (R01771, EC 2.7.1.39). Catalysed by homoserine kinase: thrB1 (PNIG_a3045).
7) O-Phospho-L-homoserine <=> L-Cystathionine. Reaction R13363. No gene is listed for this step.
8) L-Cystathionine <=> L-Homocysteine. L-Cystathionine + H2O <=> L-Homocysteine + Ammonia + Pyruvate (R01286, EC 4.4.1.13). Catalysed by cysteine-S-conjugate beta-lyase: metC (PNIG_a2586).
9) L-Homocysteine <=> L-Methionine. 5-Methyltetrahydrofolate + L-Homocysteine <=> Tetrahydrofolate + L-Methionine (R00946, EC 2.1.1.13). Catalysed by 5-methyltetrahydrofolate--homocysteine methyltransferase: metH (PNIG_a2893), PNIG_a2894. Alternatively: 5-Methyltetrahydropteroyltri-L-glutamate + L-Homocysteine <=> Tetrahydropteroyltri-L-glutamate + L-Methionine (R04405, EC 2.1.1.14). Catalysed by 5-methyltetrahydropteroyltriglutamate--homocysteine methyltransferase: metE (PNIG_a1955).

## Cobalamin biosynthesis, cobyrinate a,c-diamide => cobalamin (module M00122, complete in this genome)
1) Cob(II)yrinate a,c diamide <=> Adenosyl cobyrinate a,c diamide. 2 ATP + 2 Cob(II)yrinate a,c diamide + [Reduced NADPH---hemoprotein reductase] <=> 2 Triphosphate + 2 Adenosyl cobyrinate a,c diamide + [Oxidized NADPH---hemoprotein reductase] (R12184, EC 2.5.1.17). Catalysed by cob(I)alamin adenosyltransferase: cobO (PNIG_a3269).
2) Adenosyl cobyrinate a,c diamide <=> Adenosyl cobyrinate hexaamide. Adenosyl cobyrinate a,c diamide + 4 L-Glutamine + 4 ATP + 4 H2O <=> Adenosyl cobyrinate hexaamide + 4 L-Glutamate + 4 Orthophosphate + 4 ADP (R05225, EC 6.3.5.10). Catalysed by adenosylcobyric acid synthase: cobQ (PNIG_a3270).
3) Adenosyl cobyrinate hexaamide <=> Adenosyl cobinamide. ATP + Adenosyl cobyrinate hexaamide + (R)-1-Aminopropan-2-ol <=> ADP + Orthophosphate + Adenosyl cobinamide (R07302, EC 6.3.1.10). Catalysed by adenosylcobinamide-phosphate synthase: cbiB (PNIG_a0659).
4) Adenosyl cobinamide <=> Adenosyl cobinamide phosphate. Adenosyl cobinamide + ATP <=> Adenosyl cobinamide phosphate + ADP (R05221, EC 2.7.1.156). Catalysed by adenosylcobinamide kinase / adenosylcobinamide-phosphate guanylyltransferase: cobP (PNIG_a3790). Alternatively: Adenosyl cobinamide + GTP <=> Adenosyl cobinamide phosphate + GDP (R06558, EC 2.7.1.156). Catalysed by adenosylcobinamide kinase / adenosylcobinamide-phosphate guanylyltransferase: cobP.
  Alternative to steps 3-4: Adenosyl cobyrinate hexaamide <=> Adenosyl cobinamide phosphate. Adenosyl cobyrinate hexaamide + D-1-Aminopropan-2-ol O-phosphate + ATP <=> Adenosyl cobinamide phosphate + ADP + Orthophosphate (R06529, EC 6.3.1.10). Catalysed by adenosylcobinamide-phosphate synthase: cbiB.
5) Adenosyl cobinamide phosphate <=> Adenosine-GDP-cobinamide. Adenosyl cobinamide phosphate + GTP <=> Adenosine-GDP-cobinamide + Diphosphate (R05222, EC 2.7.7.62). Catalysed by adenosylcobinamide kinase / adenosylcobinamide-phosphate guanylyltransferase: cobP.
6) New starting compound: Dimethylbenzimidazole <=> N1-(5-Phospho-alpha-D-ribosyl)-5,6-dimethylbenzimidazole. Nicotinate D-ribonucleotide + Dimethylbenzimidazole <=> Nicotinate + N1-(5-Phospho-alpha-D-ribosyl)-5,6-dimethylbenzimidazole + H+ (R04148, EC 2.4.2.21). Catalysed by nicotinate-nucleotide--dimethylbenzimidazole phosphoribosyltransferase: cobU (PNIG_a3792).
7) N1-(5-Phospho-alpha-D-ribosyl)-5,6-dimethylbenzimidazole <=> alpha-Ribazole. N1-(5-Phospho-alpha-D-ribosyl)-5,6-dimethylbenzimidazole + H2O <=> alpha-Ribazole + Orthophosphate (R04594, EC 3.1.3.73). Catalysed by alpha-ribazole phosphatase: cobC2 (PNIG_a3794).
8) Adenosine-GDP-cobinamide + alpha-Ribazole <=> Cobamide coenzyme. Cobamide coenzyme + GMP <=> Adenosine-GDP-cobinamide + alpha-Ribazole (R05223, EC 2.7.8.26). Catalysed by adenosylcobinamide-GDP ribazoletransferase: cobS (PNIG_a3791).

## Riboflavin biosynthesis, plants and bacteria, GTP => riboflavin/FMN/FAD (module M00125, complete in this genome)
1) GTP <=> 2,5-Diamino-6-(5-phospho-D-ribosylamino)pyrimidin-4(3H)-one. GTP + 4 H2O <=> Formate + 2,5-Diamino-6-(5-phospho-D-ribosylamino)pyrimidin-4(3H)-one + 2 Orthophosphate (R00425, EC 3.5.4.25). Catalysed by GTP cyclohydrolase II: ribA (PNIG_a0638); 3,4-dihydroxy 2-butanone 4-phosphate synthase / GTP cyclohydrolase II: ribBA (PNIG_a3038).
2) 2,5-Diamino-6-(5-phospho-D-ribosylamino)pyrimidin-4(3H)-one <=> 5-Amino-6-(5'-phosphoribosylamino)uracil. 2,5-Diamino-6-(5-phospho-D-ribosylamino)pyrimidin-4(3H)-one + H2O <=> 5-Amino-6-(5'-phosphoribosylamino)uracil + Ammonia (R03459, EC 3.5.4.26). Catalysed by diaminohydroxyphosphoribosylaminopyrimidine deaminase / 5-amino-6-(5-phosphoribosylamino)uracil reductase: ribD (PNIG_a3041).
3) 5-Amino-6-(5'-phosphoribosylamino)uracil <=> 5-Amino-6-(5'-phospho-D-ribitylamino)uracil. 5-Amino-6-(5'-phospho-D-ribitylamino)uracil + NADP+ <=> 5-Amino-6-(5'-phosphoribosylamino)uracil + NADPH + H+ (R03458, EC 1.1.1.193). Catalysed by diaminohydroxyphosphoribosylaminopyrimidine deaminase / 5-amino-6-(5-phosphoribosylamino)uracil reductase: ribD.
4) 5-Amino-6-(5'-phospho-D-ribitylamino)uracil <=> 5-Amino-6-(1-D-ribitylamino)uracil. 5-Amino-6-(5'-phospho-D-ribitylamino)uracil + H2O <=> 5-Amino-6-(1-D-ribitylamino)uracil + Orthophosphate (R07280, EC 3.1.3.104). Catalysed by FMN hydrolase / 5-amino-6-(5-phospho-D-ribitylamino)uracil phosphatase: PNIG_a0109.
5) New starting compound: D-Ribulose 5-phosphate <=> L-3,4-Dihydroxybutan-2-one 4-phosphate. D-Ribulose 5-phosphate <=> L-3,4-Dihydroxybutan-2-one 4-phosphate + Formate (R07281, EC 4.1.99.12). Catalysed by 3,4-dihydroxy 2-butanone 4-phosphate synthase: ribB (PNIG_a1596); 3,4-dihydroxy 2-butanone 4-phosphate synthase / GTP cyclohydrolase II: ribBA.
6) 5-Amino-6-(1-D-ribitylamino)uracil + L-3,4-Dihydroxybutan-2-one 4-phosphate <=> 6,7-Dimethyl-8-(D-ribityl)lumazine. 5-Amino-6-(1-D-ribitylamino)uracil + L-3,4-Dihydroxybutan-2-one 4-phosphate <=> 6,7-Dimethyl-8-(D-ribityl)lumazine + 2 H2O + Orthophosphate (R04457, EC 2.5.1.78). Catalysed by 6,7-dimethyl-8-ribityllumazine synthase: ribH (PNIG_a3037).
7) 6,7-Dimethyl-8-(D-ribityl)lumazine <=> Riboflavin. 2 6,7-Dimethyl-8-(D-ribityl)lumazine <=> Riboflavin + 5-Amino-6-(1-D-ribitylamino)uracil (R00066, EC 2.5.1.9). Catalysed by riboflavin synthase: ribE (PNIG_a2262), ribE (PNIG_a3040).
8) Riboflavin <=> FMN. ATP + Riboflavin <=> ADP + FMN (R00549, EC 2.7.1.26). Catalysed by riboflavin kinase / FMN adenylyltransferase: ribF (PNIG_a1106).
9) FMN <=> FAD. ATP + FMN <=> Diphosphate + FAD (R00161, EC 2.7.7.2). Catalysed by riboflavin kinase / FMN adenylyltransferase: ribF.

## Leucine degradation, leucine => acetoacetate + acetyl-CoA (module M00036, complete in this genome)
1) L-Leucine <=> 4-Methyl-2-oxopentanoate. L-Leucine + 2-Oxoglutarate <=> 4-Methyl-2-oxopentanoate + L-Glutamate (R01090, EC 2.6.1.42). Catalysed by branched-chain amino acid aminotransferase: ilvE.
2) 4-Methyl-2-oxopentanoate + Enzyme N6-(lipoyl)lysine => [Dihydrolipoyllysine-residue (2-methylpropanoyl)transferase] S-(3-methylbutanoyl)dihydrolipoyllysine. 4-Methyl-2-oxopentanoate + Thiamin diphosphate <=> 3-Methyl-1-hydroxybutyl-ThPP + CO2 (R07601, EC 1.2.4.4). Catalysed by 2-oxoisovalerate dehydrogenase E1 component subunit alpha: bkdA1 (PNIG_a2139); 2-oxoisovalerate dehydrogenase E1 component subunit beta: bkdA2 (PNIG_a2138). Then: 3-Methyl-1-hydroxybutyl-ThPP + Enzyme N6-(lipoyl)lysine <=> [Dihydrolipoyllysine-residue (2-methylpropanoyl)transferase] S-(3-methylbutanoyl)dihydrolipoyllysine + Thiamin diphosphate (R07602, EC 1.2.4.4). Catalysed by 2-oxoisovalerate dehydrogenase E1 component subunit alpha: bkdA1; 2-oxoisovalerate dehydrogenase E1 component subunit beta: bkdA2.
3) [Dihydrolipoyllysine-residue (2-methylpropanoyl)transferase] S-(3-methylbutanoyl)dihydrolipoyllysine <=> 3-Methylbutanoyl-CoA + Enzyme N6-(dihydrolipoyl)lysine. 3-Methylbutanoyl-CoA + Enzyme N6-(dihydrolipoyl)lysine <=> CoA + [Dihydrolipoyllysine-residue (2-methylpropanoyl)transferase] S-(3-methylbutanoyl)dihydrolipoyllysine (R04097, EC 2.3.1.168). Catalysed by 2-oxoisovalerate dehydrogenase E2 component (dihydrolipoyl transacylase): bkdB (PNIG_a2137).
4) Enzyme N6-(dihydrolipoyl)lysine <=> Enzyme N6-(lipoyl)lysine. Reaction R07618 (pdhD), as in step 6 of module M00009.
5) From the product of step 3: 3-Methylbutanoyl-CoA <=> 3-Methylcrotonyl-CoA. 3-Methylbutanoyl-CoA + FAD <=> 3-Methylcrotonyl-CoA + FADH2 (R04095, EC 1.3.8.4). Catalysed by isovaleryl-CoA dehydrogenase: ivd (PNIG_a1926).
6) 3-Methylcrotonyl-CoA <=> 3-Methylglutaconyl-CoA. ATP + 3-Methylcrotonyl-CoA + HCO3- <=> ADP + Orthophosphate + 3-Methylglutaconyl-CoA (R04138, EC 6.4.1.4). Catalysed by 3-methylcrotonyl-CoA carboxylase alpha subunit: PNIG_a1921; 3-methylcrotonyl-CoA carboxylase beta subunit: PNIG_a1925.
7) 3-Methylglutaconyl-CoA <=> (S)-3-Hydroxy-3-methylglutaryl-CoA. (S)-3-Hydroxy-3-methylglutaryl-CoA <=> 3-Methylglutaconyl-CoA + H2O (R02085, EC 4.2.1.18). Catalysed by methylglutaconyl-CoA hydratase: liuC (PNIG_a1923).
8) (S)-3-Hydroxy-3-methylglutaryl-CoA <=> Acetoacetate. (S)-3-Hydroxy-3-methylglutaryl-CoA <=> Acetyl-CoA + Acetoacetate (R01360, EC 4.1.3.4). Catalysed by hydroxymethylglutaryl-CoA lyase: hmgL (PNIG_a1919).

## Ubiquinone biosynthesis, prokaryotes, chorismate (+ polyprenyl-PP) => ubiquinol (module M00117, complete in this genome)
1) Chorismate <=> 4-Hydroxybenzoate. 4-Hydroxybenzoate + Pyruvate <=> Chorismate (R01302, EC 4.1.3.40). Catalysed by chorismate lyase: ubiC (PNIG_a2989).
2) 4-Hydroxybenzoate + all-trans-Polyprenyl diphosphate <=> 4-Hydroxy-3-polyprenylbenzoate. all-trans-Polyprenyl diphosphate + 4-Hydroxybenzoate <=> 4-Hydroxy-3-polyprenylbenzoate + Diphosphate (R05000, EC 2.5.1.39). Catalysed by 4-hydroxybenzoate polyprenyltransferase: ubiA (PNIG_a2988).
3) 4-Hydroxy-3-polyprenylbenzoate <=> 2-Polyprenylphenol. 2-Polyprenylphenol + CO2 <=> 4-Hydroxy-3-polyprenylbenzoate (R04985, EC 4.1.1.98). Catalysed by 4-hydroxy-3-polyprenylbenzoate decarboxylase: ubiD (PNIG_a0127); flavin prenyltransferase: ubiX (PNIG_a2975).
4) 2-Polyprenylphenol <=> 2-Polyprenyl-6-hydroxyphenol. 2-Polyprenylphenol + NADPH + H+ + Oxygen <=> 2-Polyprenyl-6-hydroxyphenol + NADP+ + H2O (R08768, EC 1.14.13.240). Catalysed by 2-polyprenylphenol 6-hydroxylase: PNIG_a0681.
5) 2-Polyprenyl-6-hydroxyphenol <=> 2-Polyprenyl-6-methoxyphenol. 2-Polyprenyl-6-hydroxyphenol + S-Adenosyl-L-methionine <=> 2-Polyprenyl-6-methoxyphenol + S-Adenosyl-L-homocysteine (R08769, EC 2.1.1.222). Catalysed by 2-polyprenyl-6-hydroxyphenyl methylase / 3-demethylubiquinone-9 3-methyltransferase: ubiG (PNIG_a1885).
6) 2-Polyprenyl-6-methoxyphenol <=> 2-Methoxy-6-all-trans-polyprenyl-1,4-benzoquinol. 2-Polyprenyl-6-methoxyphenol + Oxygen <=> 2-Methoxy-6-all-trans-polyprenyl-1,4-benzoquinol + H2O (R12658, EC 1.14.13.-). Catalysed by 2-octaprenyl-6-methoxyphenol hydroxylase: ubiH (PNIG_a0680).
7) 2-Methoxy-6-all-trans-polyprenyl-1,4-benzoquinol <=> 5-Methoxy-2-methyl-3-(all-trans-polyprenyl)benzene-1,4-diol. S-Adenosyl-L-methionine + 2-Methoxy-6-all-trans-polyprenyl-1,4-benzoquinol <=> S-Adenosyl-L-homocysteine + 5-Methoxy-2-methyl-3-(all-trans-polyprenyl)benzene-1,4-diol (R09737, EC 2.1.1.201). Catalysed by demethylmenaquinone methyltransferase / 2-methoxy-6-polyprenyl-1,4-benzoquinol methylase: ubiE (PNIG_a3711).
8) 5-Methoxy-2-methyl-3-(all-trans-polyprenyl)benzene-1,4-diol <=> 3-Demethylubiquinol. 5-Methoxy-2-methyl-3-(all-trans-polyprenyl)benzene-1,4-diol + Reduced acceptor + Oxygen <=> 3-Demethylubiquinol + Acceptor + H2O (R12067, EC 1.14.99.60). Catalysed by 3-demethoxyubiquinol 3-hydroxylase: ubiF (PNIG_a1268).
9) 3-Demethylubiquinol <=> Ubiquinol. S-Adenosyl-L-methionine + 3-Demethylubiquinol <=> S-Adenosyl-L-homocysteine + Ubiquinol (R12657, EC 2.1.1.64). Catalysed by 2-polyprenyl-6-hydroxyphenyl methylase / 3-demethylubiquinone-9 3-methyltransferase: ubiG.

## Methylcitrate cycle (module M00982, complete in this genome)
1) Oxaloacetate + Propanoyl-CoA <=> 2-Methylcitrate. 2-Methylcitrate + CoA <=> Propanoyl-CoA + Oxaloacetate + H2O (R00931, EC 2.3.3.5). Catalysed by 2-methylcitrate synthase: prpC.
2) 2-Methylcitrate <=> 2-Methyl-trans-aconitate. 2-Methylcitrate <=> 2-Methyl-trans-aconitate + H2O (R11263, EC 4.2.1.117). Catalysed by 2-methylcitrate dehydratase (2-methyl-trans-aconitate forming): acnA (PNIG_a2385).
3) 2-Methyl-trans-aconitate <=> (Z)-But-2-ene-1,2,3-tricarboxylate (R11264, EC 5.3.3.-). Catalysed by 2-methylaconitate isomerase: PNIG_a2384.
  Alternative to steps 2-3: 2-Methylcitrate <=> (Z)-But-2-ene-1,2,3-tricarboxylate. 2-Methylcitrate <=> (Z)-But-2-ene-1,2,3-tricarboxylate + H2O (R04424, EC 4.2.1.79). Catalysed by 2-methylcitrate dehydratase: prpD (PNIG_a2375).
4) (Z)-But-2-ene-1,2,3-tricarboxylate <=> (2S,3R)-3-Hydroxybutane-1,2,3-tricarboxylate. (2S,3R)-3-Hydroxybutane-1,2,3-tricarboxylate <=> (Z)-But-2-ene-1,2,3-tricarboxylate + H2O (R04425, EC 4.2.1.99). Catalysed by aconitate hydratase 2 / 2-methylisocitrate dehydratase: acnB; aconitate hydratase A / 2-methylisocitrate dehydratase: acnA.
